# Monobactam biosynthesis - Sphingobium sp. MI1205
KEGG pathway spmi00261
Organism: Sphingobium sp. MI1205 (Prokaryotes > Bacteria > Alphaproteobacteria > Sphingobium)
The steps and any description are KEGG's general ones. This genome's genes are matched to them by orthology.
Class: Metabolism > Biosynthesis of other secondary metabolites

## Reactions
- L-Aspartate => 4-Phospho-L-aspartate. ATP + L-Aspartate <=> ADP + 4-Phospho-L-aspartate (R00480, EC 2.7.2.4). Catalysed by aspartate kinase: K663_04125, K663_18951.
- Sulfate => Adenylyl sulfate. ATP + Sulfate <=> Diphosphate + Adenylyl sulfate (R00529, EC 2.7.7.4). Catalysed by bifunctional enzyme CysN/CysC: K663_18251; sulfate adenylyltransferase subunit 2: K663_18256.
- Pyruvate + L-Aspartate 4-semialdehyde => (2S,4S)-4-Hydroxy-2,3,4,5-tetrahydrodipicolinate. L-Aspartate 4-semialdehyde + Pyruvate <=> (2S,4S)-4-Hydroxy-2,3,4,5-tetrahydrodipicolinate + H2O (R10147, EC 4.3.3.7). Catalysed by 4-hydroxy-tetrahydrodipicolinate synthase: K663_15020.
- (2S,4S)-4-Hydroxy-2,3,4,5-tetrahydrodipicolinate => 2,3,4,5-Tetrahydrodipicolinate. 2,3,4,5-Tetrahydrodipicolinate + NAD+ + H2O <=> (2S,4S)-4-Hydroxy-2,3,4,5-tetrahydrodipicolinate + NADH + H+ (R04198, EC 1.17.1.8). Catalysed by 4-hydroxy-tetrahydrodipicolinate reductase: K663_09395.
- (2S,4S)-4-Hydroxy-2,3,4,5-tetrahydrodipicolinate => 2,3,4,5-Tetrahydrodipicolinate. 2,3,4,5-Tetrahydrodipicolinate + NADP+ + H2O <=> (2S,4S)-4-Hydroxy-2,3,4,5-tetrahydrodipicolinate + NADPH + H+ (R04199, EC 1.17.1.8). Catalysed by 4-hydroxy-tetrahydrodipicolinate reductase: K663_09395.

## Other genes on the map
- K663_07690: aspartate-semialdehyde dehydrogenase [K00133; EC 1.2.1.11]
